AGORA2 Escherichia coli 2875150: Vitamin B12 metabolism
Organism: Escherichia coli 2875150
22 reactions and 15 genes.

- adenosyl-cobyric acid + 1-Aminopropan-2-ol <=> Adenosyl cobinamide + H2O in the cytosol. adenosylcobinamide amidohydrolase (EC 3.5.1.90), encoded by WP_001300506.1.
- Adenosyl cobinamide + ATP => Adenosyl cobinamide phosphate + ADP + H+ in the cytosol. Adenosyl cobinamide kinase (EC 2.7.1.156), encoded by EC2875150_RS11875 or (EC2875150_RS21985 or WP_001399881.1).
- Adenosyl cobinamide phosphate + GTP + H+ => Adenosine-GDP-cobinamide + Diphosphate in the cytosol. Adenosyl cobinamide phosphate guanyltransferase (EC 2.7.1.156), encoded by 1116036.3.2717_35.peg.
- Adenosine-GDP-cobinamide + N1-(alpha-D-ribosyl)-5,6-dimethylbenzimidazole => Adenosylcobalamin + GMP + H+ in the cytosol. Adenosylcobalamin 5-phosphate synthase (EC 3.1.3.73), encoded by 1116036.3.2716_37.peg.
- ATP + Cob(I)alamin + H+ <=> Adenosylcobalamin + triphosphate(5-) in the cytosol. cob(I)alamin adenosyltransferase (EC 2.5.1.17), no gene assigned.
- ATP + Cobinamide + H+ <=> Adenosyl cobinamide + triphosphate(5-) in the cytosol. Cobinamide adenyltransferase (EC 2.5.1.17), encoded by EC2875150_RS15575.
- Adenosyl cobinamide + GTP => Adenosyl cobinamide phosphate + GDP + H+ in the cytosol. Adenosyl cobinamide kinase (GTP) (EC 2.7.1.156), encoded by EC2875150_RS11875 or (EC2875150_RS21985 or WP_001399881.1).
- adenosyl-cobyric acid + 1-Aminopropan-2-ol + ATP => Adenosyl cobinamide + ADP + H+ + phosphate in the cytosol. adenosylcobinamide-phosphate synthase (EC 6.3.1.10), encoded by 1116036.3.1610.peg.
- adenosyl-cobyric acid + D-1-Aminopropan-2-ol O-phosphate + ATP => Adenosyl cobinamide phosphate + ADP + H+ + phosphate in the cytosol. adenosylcobinamide-phosphate synthase (EC 6.3.1.10), encoded by 1116036.3.1610.peg.
- ATP + Co2+ + H2O + Hydrogenobyrinate a,c diamide => ADP + Cob(II)yrinate a,c diamide + 3 H+ + phosphate in the cytosol. cobaltochelatase (EC 6.6.1.2), encoded by 1116036.3.274_45.peg.
- 2 Cob(II)yrinate a,c diamide + NADH => 2 Cob(I)yrinate a,c diamide + H+ + NAD+ in the cytosol. cob(II)yrinic acid a,c-diamide reductase (EC 1.16.8.1), no gene assigned.
- ATP + Cob(I)yrinate a,c diamide + H+ => Adenosyl cobyrinate diamide + triphosphate(5-) in the cytosol. cob(I)yrinic acid a,c-diamide adenosyltransferase (EC 2.5.1.17), encoded by 1116036.3.1896_29.peg.
- S-Adenosyl-L-methionine + cobalt-precorrin 4 => S-Adenosyl-L-homocysteine + cobalt-precorrin 5 + H+ in the cytosol. precorrin-4 C11-methyltransferase (EC 2.1.1.133), no gene assigned.
- S-Adenosyl-L-methionine + Precorrin 1 <=> S-Adenosyl-L-homocysteine + dihydrosirohydrochlorin in the cytosol. S adenosyl L methionine precorrin 1 C methyltransferase, encoded by EC2875150_RS05470.
- S-Adenosyl-L-methionine + Uroporphyrinogen III <=> S-Adenosyl-L-homocysteine + H+ + Precorrin 1 in the cytosol. S adenosyl L methionine uroporphyrinogen III C methyltransferase, encoded by EC2875150_RS05470.
- dihydrosirohydrochlorin + NAD+ => H+ + NADH + sirohydrochlorin in the cytosol. sirohydrochlorin dehydrogenase (NAD) (EC 1.3.1.76, 2.1.1.107), encoded by 1116036.3.4123_1.peg or 1116036.3.4123_1.peg.
- Fe2+ + sirohydrochlorin => 3 H+ + Siroheme in the cytosol. sirohydrochlorin ferrochelatase (EC 2.1.1.107, 1.3.1.76, 4.99.1.4), encoded by EC2875150_RS05470.
- S-Adenosyl-L-methionine + cobalt-precorrin 5 + H2O => Acetaldehyde + S-Adenosyl-L-homocysteine + cobalt-precorrin 6 + H+ in the cytosol. precorrin-5 C1-methyltransferase (EC 2.1.1.-), no gene assigned.
- 2 S-Adenosyl-L-methionine + Coproporphyrinogen III => 2 CO2 + 2 5-Deoxyadenosine + 2 L-methionine + Protoporphyrinogen IX in the cytosol. Oxygen Independent coproporphyrinogen-III oxidase (EC 1.3.99.22), encoded by EC2875150_RS03005.
- 3 Fumarate + Protoporphyrinogen IX => Protoporphyrin + 3 Succinate in the cytosol. protoporphyrinogen oxidase (anaerobic) (EC 1.3.3.4), encoded by EC2875150_RS03065.
- ATP + L-threonine => ADP + H+ + L-Threonine O-3-phosphate in the cytosol. L threonine kinase (EC 2.7.1.177), no gene assigned.
- N1-(5-Phospho-alpha-D-ribosyl)-5,6-dimethylbenzimidazole + H2O => phosphate + N1-(alpha-D-ribosyl)-5,6-dimethylbenzimidazole in the cytosol. alpha-ribazole 5-phosphate phosphatase (EC 3.1.3.-), encoded by EC2875150_RS19380.